One subsystem of Clostridium scindens ATCC 35704 (cgj-tang/MAMBO_MCMC_run), a genome-scale metabolic model of [Clostridium] scindens ATCC 35704: 8 reactions and 118 genes.
The model file names no subsystems; reactions are grouped by the subsystem or pathway that their identifiers have in BiGG, VMH, KEGG or MetaCyc, so a group may be only a fragment of its pathway.

1. DM atp(c)
   ATP + Water => ADP + proton + hydrogenphosphate  (cytosol)

2. DNA replication
   => DNA replication  (cytosol)
   Genes: (0000000.0.peg.1095 [g654] and 0000000.0.peg.1096 [g655]) or 0000000.0.peg.1314 [g656] or 0000000.0.peg.1426 [g657] or 0000000.0.peg.1437 [g658] or 0000000.0.peg.1578 [g659] or (0000000.0.peg.1852 [g660] and 0000000.0.peg.1853 [g661] and 0000000.0.peg.2953 [g662] and 0000000.0.peg.3357 [g663]) or 0000000.0.peg.2064 [g664] or 0000000.0.peg.2089 [g665] or (0000000.0.peg.2193 [g666] and 0000000.0.peg.2753 [g667] and 0000000.0.peg.680 [g668]) or (0000000.0.peg.2194 [g669] and 0000000.0.peg.2197 [g670] and 0000000.0.peg.2198 [g671] and 0000000.0.peg.27 [g672]) or (0000000.0.peg.2240 [g673] and 0000000.0.peg.3153 [g674] and 0000000.0.peg.470 [g675]) or 0000000.0.peg.2255 [g676] or 0000000.0.peg.2707 [g677] or 0000000.0.peg.2893 [g678] or 0000000.0.peg.2971 [g679] or 0000000.0.peg.3419 [g680] or 0000000.0.peg.671 [g681]

3. Protein biosynthesis
   => Protein biosynthesis  (cytosol)
   Genes: (0000000.0.peg.1092 [g682] and 0000000.0.peg.1499 [g683] and 0000000.0.peg.1500 [g684] and 0000000.0.peg.1744 [g685] and 0000000.0.peg.1745 [g686] and 0000000.0.peg.2236 [g687] and 0000000.0.peg.243 [g688] and 0000000.0.peg.3248 [g689] and 0000000.0.peg.3249 [g690] and 0000000.0.peg.444 [g691] and 0000000.0.peg.445 [g692] and 0000000.0.peg.744 [g693]) or (0000000.0.peg.1108 [g694] and 0000000.0.peg.1758 [g695] and 0000000.0.peg.2246 [g696] and 0000000.0.peg.51 [g697]) or (0000000.0.peg.1137 [g698] and 0000000.0.peg.1532 [g699] and 0000000.0.peg.1535 [g700] and 0000000.0.peg.1539 [g701] and 0000000.0.peg.1787 [g702] and 0000000.0.peg.1791 [g703] and 0000000.0.peg.2079 [g704] and 0000000.0.peg.2350 [g705] and 0000000.0.peg.2352 [g706] and 0000000.0.peg.2353 [g707] and 0000000.0.peg.2354 [g708] and 0000000.0.peg.2355 [g709] and 0000000.0.peg.2361 [g710] and 0000000.0.peg.2362 [g711] and 0000000.0.peg.2363 [g712] and 0000000.0.peg.2364 [g713] and 0000000.0.peg.2365 [g714] and 0000000.0.peg.2366 [g715] and 0000000.0.peg.2367 [g716] and 0000000.0.peg.2368 [g717] and 0000000.0.peg.2369 [g718] and 0000000.0.peg.2370 [g719] and 0000000.0.peg.2371 [g720] and 0000000.0.peg.2372 [g721] and 0000000.0.peg.2373 [g722] and 0000000.0.peg.2374 [g723] and 0000000.0.peg.2375 [g724] and 0000000.0.peg.2376 [g725] and 0000000.0.peg.2378 [g726] and 0000000.0.peg.2379 [g727] and 0000000.0.peg.2380 [g728] and 0000000.0.peg.2381 [g729] and 0000000.0.peg.2662 [g730] and 0000000.0.peg.314 [g731] and 0000000.0.peg.315 [g732]) or 0000000.0.peg.1139 [g733] or (0000000.0.peg.1177 [g734] and 0000000.0.peg.1179 [g735] and 0000000.0.peg.2425 [g736]) or 0000000.0.peg.1318 [g737] or 0000000.0.peg.1438 [g321] or (0000000.0.peg.1533 [g738] and 0000000.0.peg.2377 [g739]) or (0000000.0.peg.1573 [g740] and 0000000.0.peg.3324 [g741]) or (0000000.0.peg.1608 [g742] and 0000000.0.peg.1845 [g743]) or (0000000.0.peg.1718 [g744] and 0000000.0.peg.2180 [g745]) or (0000000.0.peg.2192 [g746] and 0000000.0.peg.436 [g747] and 0000000.0.peg.682 [g748]) or (0000000.0.peg.2939 [g749] and 0000000.0.peg.2940 [g750] and 0000000.0.peg.2941 [g751]) or (0000000.0.peg.2954 [g752] and 0000000.0.peg.391 [g753]) or (0000000.0.peg.2970 [g754] and 0000000.0.peg.2972 [g755]) or (0000000.0.peg.3441 [g756] and 0000000.0.peg.3442 [g757] and 0000000.0.peg.3443 [g758] and 0000000.0.peg.3445 [g759])

4. RNA transcription
   => RNA transcription  (cytosol)
   Genes: 0000000.0.peg.1099 [g765] and 0000000.0.peg.1315 [g766] and 0000000.0.peg.1425 [g767] and 0000000.0.peg.1515 [g768] and 0000000.0.peg.1516 [g769] and 0000000.0.peg.1638 [g770] and 0000000.0.peg.1790 [g771] and 0000000.0.peg.2191 [g772] and 0000000.0.peg.2237 [g773] and 0000000.0.peg.2351 [g774] and 0000000.0.peg.2949 [g775]

Boundary reactions, cytosol, leaves the system: 4-Hydroxy-benzyl alcohol.

Boundary reactions, cytosol, both ways: 4,5-dihydroxy-2,3-pentanedione; 5,6-Dimethylbenzimidazole.

Boundary reactions, extracellular, leaves the system: Lead.

Genes: 0000000.0.peg.1095, 0000000.0.peg.1096, 0000000.0.peg.1314, 0000000.0.peg.1426, 0000000.0.peg.1437, 0000000.0.peg.1578, 0000000.0.peg.1852, 0000000.0.peg.1853, 0000000.0.peg.2953, 0000000.0.peg.3357, 0000000.0.peg.2064, 0000000.0.peg.2089, 0000000.0.peg.2193, 0000000.0.peg.2753, 0000000.0.peg.680, 0000000.0.peg.2194, 0000000.0.peg.2197, 0000000.0.peg.2198, 0000000.0.peg.27, 0000000.0.peg.2240, 0000000.0.peg.3153, 0000000.0.peg.470, 0000000.0.peg.2255, 0000000.0.peg.2707, 0000000.0.peg.2893, 0000000.0.peg.2971, 0000000.0.peg.3419, 0000000.0.peg.671, 0000000.0.peg.1092, 0000000.0.peg.1499, 0000000.0.peg.1500, 0000000.0.peg.1744, 0000000.0.peg.1745, 0000000.0.peg.2236, 0000000.0.peg.243, 0000000.0.peg.3248, 0000000.0.peg.3249, 0000000.0.peg.444, 0000000.0.peg.445, 0000000.0.peg.744, 0000000.0.peg.1108, 0000000.0.peg.1758, 0000000.0.peg.2246, 0000000.0.peg.51, 0000000.0.peg.1137, 0000000.0.peg.1532, 0000000.0.peg.1535, 0000000.0.peg.1539, 0000000.0.peg.1787, 0000000.0.peg.1791, 0000000.0.peg.2079, 0000000.0.peg.2350, 0000000.0.peg.2352, 0000000.0.peg.2353, 0000000.0.peg.2354, 0000000.0.peg.2355, 0000000.0.peg.2361, 0000000.0.peg.2362, 0000000.0.peg.2363, 0000000.0.peg.2364, 0000000.0.peg.2365, 0000000.0.peg.2366, 0000000.0.peg.2367, 0000000.0.peg.2368, 0000000.0.peg.2369, 0000000.0.peg.2370, 0000000.0.peg.2371, 0000000.0.peg.2372, 0000000.0.peg.2373, 0000000.0.peg.2374, 0000000.0.peg.2375, 0000000.0.peg.2376, 0000000.0.peg.2378, 0000000.0.peg.2379, 0000000.0.peg.2380, 0000000.0.peg.2381, 0000000.0.peg.2662, 0000000.0.peg.314, 0000000.0.peg.315, 0000000.0.peg.1139, 0000000.0.peg.1177, 0000000.0.peg.1179, 0000000.0.peg.2425, 0000000.0.peg.1318, 0000000.0.peg.1438, 0000000.0.peg.1533, 0000000.0.peg.2377, 0000000.0.peg.1573, 0000000.0.peg.3324, 0000000.0.peg.1608, 0000000.0.peg.1845, 0000000.0.peg.1718, 0000000.0.peg.2180, 0000000.0.peg.2192, 0000000.0.peg.436, 0000000.0.peg.682, 0000000.0.peg.2939, 0000000.0.peg.2940, 0000000.0.peg.2941, 0000000.0.peg.2954, 0000000.0.peg.391, 0000000.0.peg.2970, 0000000.0.peg.2972, 0000000.0.peg.3441, 0000000.0.peg.3442, 0000000.0.peg.3443, 0000000.0.peg.3445, 0000000.0.peg.1099, 0000000.0.peg.1315, 0000000.0.peg.1425, 0000000.0.peg.1515, 0000000.0.peg.1516, 0000000.0.peg.1638, 0000000.0.peg.1790, 0000000.0.peg.2191, 0000000.0.peg.2237, 0000000.0.peg.2351, 0000000.0.peg.2949

Subsystem: Exchange/demand reaction